Glycerophospholipid metabolism in Cutibacterium acnes HL044PA1 (part 2 of 2)
Subsystem of AGORA2 Cutibacterium acnes HL044PA1, a genome-scale metabolic model of Cutibacterium acnes HL044PA1, version 2.01. It holds 134 reactions and 25 genes.

76. anteisopentadecanoyl-phosphatidate cytidylyltransferase, EC 2.7.7.41
   CTP + H+ + 1,2-dianteisopentadecanoyl-sn-glycerol 3-phosphate (12-methyl-tetradecanoyl, anteiso-C15) → CDP-1,2-dianteisopentadecanoylglycerol (12-methyl-tetradecanoyl, anteiso-C15) + Diphosphate  (cytosol)
   Genes: HMPREF9607_RS00335

77. CDP-diacylglycerol synthetase (n-C12:0), EC 2.7.7.41
   CTP + H+ + 1,2-didodecanoyl-sn-glycerol 3-phosphate → CDP-1,2-didodecanoylglycerol + Diphosphate  (cytosol)
   Genes: HMPREF9607_RS00335

78. 1-tetradecanoyl-sn-glycerol 3-phosphate O-acyltransferase (n-C14:0), EC 2.3.1.51
   1-tetradecanoyl-sn-glycerol 3-phosphate + Myristoyl-ACP (n-C14:0ACP) → acyl carrier protein + 1,2-ditetradecanoyl-sn-glycerol 3-phosphate  (cytosol)
   Genes: HMPREF9607_RS04155 or HMPREF9607_RS11620 or HMPREF9607_RS07775 or HMPREF9607_RS02600 or HMPREF9607_RS13505

79. 1-tetradec-7-enoyl-sn-glycerol 3-phosphate O-acyltransferase (n-C14:1), EC 2.3.1.51
   1-tetradec-7-enoyl-sn-glycerol 3-phosphate + cis-tetradec-7-enoyl-[acyl-carrier protein] (n-C14:1) → acyl carrier protein + 1,2-ditetradec-7-enoyl-sn-glycerol 3-phosphate  (cytosol)
   Genes: HMPREF9607_RS04155 or HMPREF9607_RS11620 or HMPREF9607_RS07775 or HMPREF9607_RS02600 or HMPREF9607_RS13505

80. CDP-diacylglycerol synthetase (n-C14:1), EC 2.7.7.41
   CTP + H+ + 1,2-ditetradec-7-enoyl-sn-glycerol 3-phosphate → CDP-1,2-ditetradec-7-enoylglycerol + Diphosphate  (cytosol)
   Genes: HMPREF9607_RS00335

81. 1-hexadecanoyl-sn-glycerol 3-phosphate O-acyltransferase (n-C16:0), EC 2.3.1.51
   1-hexadecanoyl-sn-glycerol 3-phosphate + Palmitoyl-ACP (n-C16:0ACP) → acyl carrier protein + 1,2-dihexadecanoyl-sn-glycerol 3-phosphate  (cytosol)
   Genes: HMPREF9607_RS07775 or HMPREF9607_RS04155 or HMPREF9607_RS11620 or HMPREF9607_RS13505 or HMPREF9607_RS02600

82. 1-hexadec-7-enoyl-sn-glycerol 3-phosphate O-acyltransferase (n-C16:1), EC 2.3.1.51
   1-hexadec-9-enoyl-sn-glycerol 3-phosphate + cis-hexadec-9-enoyl-[acyl-carrier protein] (n-C16:1) → acyl carrier protein + 1,2-dihexadec-9-enoyl-sn-glycerol 3-phosphate  (cytosol)
   Genes: HMPREF9607_RS07775 or HMPREF9607_RS04155 or HMPREF9607_RS11620 or HMPREF9607_RS13505 or HMPREF9607_RS02600

83. CDP-diacylglycerol synthetase (n-C16:1), EC 2.7.7.41
   CTP + H+ + 1,2-dihexadec-9-enoyl-sn-glycerol 3-phosphate → CDP-1,2-dihexadec-9-enoylglycerol + Diphosphate  (cytosol)
   Genes: HMPREF9607_RS00335

84. 1-octadecanoyl-sn-glycerol 3-phosphate O-acyltransferase (n-C18:0), EC 2.3.1.51
   1-octadecanoyl-sn-glycerol 3-phosphate + Octadecanoyl-ACP (n-C18:0ACP) → acyl carrier protein + 1,2-dioctadecanoyl-sn-glycerol 3-phosphate  (cytosol)
   Genes: HMPREF9607_RS04155 or HMPREF9607_RS11620 or HMPREF9607_RS07775 or HMPREF9607_RS02600 or HMPREF9607_RS13505

85. 1-octadec-7-enoyl-sn-glycerol 3-phosphate O-acyltransferase (n-C18:1), EC 2.3.1.51
   1-octadec-11-enoyl-sn-glycerol 3-phosphate + cis-octadec-11-enoyl-[acyl-carrier protein] (n-C18:1) → acyl carrier protein + 1,2-dioctadec-11-enoyl-sn-glycerol 3-phosphate  (cytosol)
   Genes: HMPREF9607_RS02600 or HMPREF9607_RS13505 or HMPREF9607_RS04155 or HMPREF9607_RS11620 or HMPREF9607_RS07775

86. CDP-diacylglycerol synthetase (n-C18:1), EC 2.7.7.41
   CTP + H+ + 1,2-dioctadec-11-enoyl-sn-glycerol 3-phosphate → CDP-1,2-dioctadec-11-enoylglycerol + Diphosphate  (cytosol)
   Genes: HMPREF9607_RS00335

87. 6-carboxyhexanoate-CoA ligase, EC 6.2.1.14
   ATP + CoA + Pimelate → AMP + Pimeloyl-CoA + Diphosphate  (cytosol)

88. diacylglycerol kinase (n-C18:0), EC 2.7.1.107
   1,2-Diacyl-sn-glycerol (dioctadecanoyl, n-C18:0) + ATP → ADP + H+ + 1,2-dioctadecanoyl-sn-glycerol 3-phosphate  (cytosol)

89. dihydroxyacetone kinase, EC 2.7.1.29
   ATP + glycerone → ADP + Dihydroxyacetone phosphate + H+  (cytosol)
   Genes: HMPREF9607_RS12855 or HMPREF9607_RS12860

90. Glycerophosphodiester Phosphodiesterase (Glycerophosphocholine), EC 3.1.4.2, 3.1.4.46
   sn-Glycero-3-phosphocholine + H2O → Choline + Glycerol 3-phosphate + H+  (cytosol)
   Genes: HMPREF9607_RS10940

91. Lysophospholipase L1 (2-acylglycerophosphotidate, n-C12:0), EC 3.1.1.5
   1-acyl-sn-glycerol 3-phosphate(2-) + H2O → laurate + Glycerol 3-phosphate + H+  (cytosol)
   Genes: (HMPREF9607_RS08565 or HMPREF9607_RS01975 or HMPREF9607_RS05140 or HMPREF9607_RS10060) or (HMPREF9607_RS04685 or HMPREF9607_RS08035)

92. Lysophospholipase L1 (2-acylglycerophosphotidate, n-C14:0), EC 3.1.1.5
   1-tetradecanoyl-sn-glycerol 3-phosphate + H2O → Glycerol 3-phosphate + H+ + tetradecanoate (n-C14:0)  (cytosol)
   Genes: (HMPREF9607_RS01975 or HMPREF9607_RS05140 or HMPREF9607_RS10060 or HMPREF9607_RS08565) or (HMPREF9607_RS08035 or HMPREF9607_RS04685)

93. Lysophospholipase L1 (2-acylglycerophosphotidate, n-C14:1), EC 3.1.1.5
   1-tetradec-7-enoyl-sn-glycerol 3-phosphate + H2O → Glycerol 3-phosphate + H+ + tetradecenoate (n-C14:1)  (cytosol)
   Genes: (HMPREF9607_RS01975 or HMPREF9607_RS05140 or HMPREF9607_RS10060 or HMPREF9607_RS08565) or (HMPREF9607_RS08035 or HMPREF9607_RS04685)

94. Lysophospholipase L1 (2-acylglycerophosphotidate, n-C16:0), EC 3.1.1.5
   1-hexadecanoyl-sn-glycerol 3-phosphate + H2O → Glycerol 3-phosphate + H+ + Hexadecanoate (n-C16:0)  (cytosol)
   Genes: (HMPREF9607_RS08565 or HMPREF9607_RS05140 or HMPREF9607_RS01975 or HMPREF9607_RS10060) or (HMPREF9607_RS08035 or HMPREF9607_RS04685)

95. Lysophospholipase L1 (2-acylglycerophosphotidate, n-C16:1), EC 3.1.1.5
   1-hexadec-9-enoyl-sn-glycerol 3-phosphate + H2O → Glycerol 3-phosphate + H+ + Hexadecenoate (n-C16:1)  (cytosol)
   Genes: (HMPREF9607_RS05140 or HMPREF9607_RS01975 or HMPREF9607_RS10060 or HMPREF9607_RS08565) or (HMPREF9607_RS04685 or HMPREF9607_RS08035)

96. Lysophospholipase L1 (2-acylglycerophosphotidate, n-C18:0), EC 3.1.1.5
   1-octadecanoyl-sn-glycerol 3-phosphate + H2O → Glycerol 3-phosphate + H+ + octadecanoate (n-C18:0)  (cytosol)
   Genes: (HMPREF9607_RS08565 or HMPREF9607_RS01975 or HMPREF9607_RS05140 or HMPREF9607_RS10060) or (HMPREF9607_RS08035 or HMPREF9607_RS04685)

97. Lysophospholipase L1 (2-acylglycerophosphotidate, n-C18:1), EC 3.1.1.5
   1-octadec-11-enoyl-sn-glycerol 3-phosphate + H2O → Glycerol 3-phosphate + H+ + octadecenoate (n-C18:1)  (cytosol)
   Genes: (HMPREF9607_RS05140 or HMPREF9607_RS01975 or HMPREF9607_RS10060 or HMPREF9607_RS08565) or (HMPREF9607_RS08035 or HMPREF9607_RS04685)

98. Lysophospholipase L1 (2-acylglycerophosphoethanolamine, n-C12:0), EC 3.1.1.5
   1-Acyl-sn-glycero-3-phosphoethanolamine (n-C12:0) + H2O → laurate + sn-Glycero-3-phosphoethanolamine + H+  (cytosol)
   Genes: (HMPREF9607_RS08565 or HMPREF9607_RS10060 or HMPREF9607_RS05140 or HMPREF9607_RS01975) or (HMPREF9607_RS04685 or HMPREF9607_RS08035)

99. Glycerophosphodiester phosphodiesterase (Glycerophosphoethanolamine), EC 3.1.4.46
   sn-Glycero-3-phosphoethanolamine + H2O → Ethanolamine + Glycerol 3-phosphate + H+  (cytosol)
   Genes: HMPREF9607_RS10940

100. Lysophospholipase L1 (2-acylglycerophosphoethanolamine, n-C14:0), EC 3.1.1.5
   1-Acyl-sn-glycero-3-phosphoethanolamine (n-C14:0) + H2O → sn-Glycero-3-phosphoethanolamine + H+ + tetradecanoate (n-C14:0)  (cytosol)
   Genes: (HMPREF9607_RS08565 or HMPREF9607_RS10060 or HMPREF9607_RS05140 or HMPREF9607_RS01975) or (HMPREF9607_RS04685 or HMPREF9607_RS08035)

101. Lysophospholipase L1 (2-acylglycerophosphoethanolamine, n-C14:1), EC 3.1.1.5
   1-Acyl-sn-glycero-3-phosphoethanolamine (n-C14:1) + H2O → sn-Glycero-3-phosphoethanolamine + H+ + tetradecenoate (n-C14:1)  (cytosol)
   Genes: (HMPREF9607_RS08565 or HMPREF9607_RS10060 or HMPREF9607_RS05140 or HMPREF9607_RS01975) or (HMPREF9607_RS04685 or HMPREF9607_RS08035)

102. Lysophospholipase L1 (2-acylglycerophosphoethanolamine, n-C16:0), EC 3.1.1.5
   1-Acyl-sn-glycero-3-phosphoethanolamine (n-C16:0) + H2O → sn-Glycero-3-phosphoethanolamine + H+ + Hexadecanoate (n-C16:0)  (cytosol)
   Genes: (HMPREF9607_RS10060 or HMPREF9607_RS05140 or HMPREF9607_RS01975 or HMPREF9607_RS08565) or (HMPREF9607_RS08035 or HMPREF9607_RS04685)

103. Lysophospholipase L1 (2-acylglycerophosphoethanolamine, n-C16:1), EC 3.1.1.5
   1-Acyl-sn-glycero-3-phosphoethanolamine (n-C16:1) + H2O → sn-Glycero-3-phosphoethanolamine + H+ + Hexadecenoate (n-C16:1)  (cytosol)
   Genes: (HMPREF9607_RS10060 or HMPREF9607_RS05140 or HMPREF9607_RS01975 or HMPREF9607_RS08565) or (HMPREF9607_RS08035 or HMPREF9607_RS04685)

104. Lysophospholipase L1 (2-acylglycerophosphoethanolamine, n-C18:0), EC 3.1.1.5
   1-Acyl-sn-glycero-3-phosphoethanolamine (n-C18:0) + H2O → sn-Glycero-3-phosphoethanolamine + H+ + octadecanoate (n-C18:0)  (cytosol)
   Genes: (HMPREF9607_RS08565 or HMPREF9607_RS05140 or HMPREF9607_RS01975 or HMPREF9607_RS10060) or (HMPREF9607_RS04685 or HMPREF9607_RS08035)

105. Lysophospholipase L1 (2-acylglycerophosphoethanolamine, n-C18:1), EC 3.1.1.5
   1-Acyl-sn-glycero-3-phosphoethanolamine (n-C18:1) + H2O → sn-Glycero-3-phosphoethanolamine + H+ + octadecenoate (n-C18:1)  (cytosol)
   Genes: (HMPREF9607_RS08565 or HMPREF9607_RS01975 or HMPREF9607_RS05140 or HMPREF9607_RS10060) or (HMPREF9607_RS08035 or HMPREF9607_RS04685)

106. Lysophospholipase L1 (2-acylglycerophosphoglycerol, n-C12:0), EC 3.1.1.5
   1-Acyl-sn-glycero-3-phosphoglycerol (n-C12:0) + H2O → laurate + Glycerophosphoglycerol + H+  (cytosol)
   Genes: (HMPREF9607_RS10060 or HMPREF9607_RS05140 or HMPREF9607_RS01975 or HMPREF9607_RS08565) or (HMPREF9607_RS04685 or HMPREF9607_RS08035)

107. Glycerophosphodiester phosphodiesterase (Glycerophosphoglycerol), EC 3.1.4.46
   Glycerophosphoglycerol + H2O → Glycerol 3-phosphate + Glycerol + H+  (cytosol)
   Genes: HMPREF9607_RS10940

108. Lysophospholipase L1 (2-acylglycerophosphoglycerol, n-C14:0), EC 3.1.1.5
   1-Acyl-sn-glycero-3-phosphoglycerol (n-C14:0) + H2O → Glycerophosphoglycerol + H+ + tetradecanoate (n-C14:0)  (cytosol)
   Genes: (HMPREF9607_RS08565 or HMPREF9607_RS01975 or HMPREF9607_RS05140 or HMPREF9607_RS10060) or (HMPREF9607_RS04685 or HMPREF9607_RS08035)

109. Lysophospholipase L1 (2-acylglycerophosphoglycerol, n-C14:1), EC 3.1.1.5
   1-Acyl-sn-glycero-3-phosphoglycerol (n-C14:1) + H2O → Glycerophosphoglycerol + H+ + tetradecenoate (n-C14:1)  (cytosol)
   Genes: (HMPREF9607_RS08565 or HMPREF9607_RS01975 or HMPREF9607_RS05140 or HMPREF9607_RS10060) or (HMPREF9607_RS08035 or HMPREF9607_RS04685)

110. Lysophospholipase L1 (2-acylglycerophosphoglycerol, n-C16:0), EC 3.1.1.5
   1-Acyl-sn-glycero-3-phosphoglycerol (n-C16:0) + H2O → Glycerophosphoglycerol + H+ + Hexadecanoate (n-C16:0)  (cytosol)
   Genes: (HMPREF9607_RS01975 or HMPREF9607_RS05140 or HMPREF9607_RS10060 or HMPREF9607_RS08565) or (HMPREF9607_RS08035 or HMPREF9607_RS04685)

111. Lysophospholipase L1 (2-acylglycerophosphoglycerol, n-C16:1), EC 3.1.1.5
   1-Acyl-sn-glycero-3-phosphoglycerol (n-C16:1) + H2O → Glycerophosphoglycerol + H+ + Hexadecenoate (n-C16:1)  (cytosol)
   Genes: (HMPREF9607_RS01975 or HMPREF9607_RS05140 or HMPREF9607_RS10060 or HMPREF9607_RS08565) or (HMPREF9607_RS04685 or HMPREF9607_RS08035)

112. Lysophospholipase L1 (2-acylglycerophosphoglycerol, n-C18:0), EC 3.1.1.5
   1-Acyl-sn-glycero-3-phosphoglycerol (n-C18:0) + H2O → Glycerophosphoglycerol + H+ + octadecanoate (n-C18:0)  (cytosol)
   Genes: (HMPREF9607_RS08565 or HMPREF9607_RS10060 or HMPREF9607_RS05140 or HMPREF9607_RS01975) or (HMPREF9607_RS08035 or HMPREF9607_RS04685)

113. Lysophospholipase L1 (2-acylglycerophosphoglycerol, n-C18:1), EC 3.1.1.5
   1-Acyl-sn-glycero-3-phosphoglycerol (n-C18:1) + H2O → Glycerophosphoglycerol + H+ + octadecenoate (n-C18:1)  (cytosol)
   Genes: (HMPREF9607_RS08565 or HMPREF9607_RS01975 or HMPREF9607_RS05140 or HMPREF9607_RS10060) or (HMPREF9607_RS08035 or HMPREF9607_RS04685)

114. Lysophospholipase L2 (2-acylglycerophosphotidate, n-C12:0), EC 3.1.1.5
   2-dodecanoyl-sn-glycerol 3-phosphate + H2O → laurate + Glycerol 3-phosphate + 2 H+  (cytosol)
   Genes: (HMPREF9607_RS08565 or HMPREF9607_RS10060 or HMPREF9607_RS05140 or HMPREF9607_RS01975) or (HMPREF9607_RS04685 or HMPREF9607_RS08035)

115. Lysophospholipase L2 (2-acylglycerophosphotidate, n-C14:0), EC 3.1.1.5
   2-tetradecanoyl-sn-glycerol 3-phosphate + H2O → Glycerol 3-phosphate + 2 H+ + tetradecanoate (n-C14:0)  (cytosol)
   Genes: (HMPREF9607_RS10060 or HMPREF9607_RS01975 or HMPREF9607_RS05140 or HMPREF9607_RS08565) or (HMPREF9607_RS04685 or HMPREF9607_RS08035)

116. Lysophospholipase L2 (2-acylglycerophosphotidate, n-C14:1), EC 3.1.1.5
   2-tetradec-7-enoyl-sn-glycerol 3-phosphate + H2O → Glycerol 3-phosphate + 2 H+ + tetradecenoate (n-C14:1)  (cytosol)
   Genes: (HMPREF9607_RS08565 or HMPREF9607_RS10060 or HMPREF9607_RS05140 or HMPREF9607_RS01975) or (HMPREF9607_RS04685 or HMPREF9607_RS08035)

117. Lysophospholipase L2 (2-acylglycerophosphotidate, n-C16:0), EC 3.1.1.5
   2-hexadecanoyl-sn-glycerol 3-phosphate + H2O → Glycerol 3-phosphate + 2 H+ + Hexadecanoate (n-C16:0)  (cytosol)
   Genes: (HMPREF9607_RS08565 or HMPREF9607_RS01975 or HMPREF9607_RS05140 or HMPREF9607_RS10060) or (HMPREF9607_RS08035 or HMPREF9607_RS04685)

118. Lysophospholipase L2 (2-acylglycerophosphotidate, n-C16:1), EC 3.1.1.5
   2-hexadec-9-enoyl-sn-glycerol 3-phosphate + H2O → Glycerol 3-phosphate + 2 H+ + Hexadecenoate (n-C16:1)  (cytosol)
   Genes: (HMPREF9607_RS08565 or HMPREF9607_RS10060 or HMPREF9607_RS01975 or HMPREF9607_RS05140) or (HMPREF9607_RS08035 or HMPREF9607_RS04685)

119. Lysophospholipase L2 (2-acylglycerophosphotidate, n-C18:0), EC 3.1.1.5
   2-octadecanoyl-sn-glycerol 3-phosphate + H2O → Glycerol 3-phosphate + 2 H+ + octadecanoate (n-C18:0)  (cytosol)
   Genes: (HMPREF9607_RS10060 or HMPREF9607_RS01975 or HMPREF9607_RS05140 or HMPREF9607_RS08565) or (HMPREF9607_RS04685 or HMPREF9607_RS08035)

120. Lysophospholipase L2 (2-acylglycerophosphotidate, n-C18:1), EC 3.1.1.5
   2-octadec-11-enoyl-sn-glycerol 3-phosphate + H2O → Glycerol 3-phosphate + 2 H+ + octadecenoate (n-C18:1)  (cytosol)
   Genes: (HMPREF9607_RS10060 or HMPREF9607_RS01975 or HMPREF9607_RS05140 or HMPREF9607_RS08565) or (HMPREF9607_RS08035 or HMPREF9607_RS04685)

121. Lysophospholipase L2 (2-acylglycerophosphoethanolamine, n-C12:0), EC 3.1.1.5
   2-Acyl-sn-glycero-3-phosphoethanolamine (n-C12:0) + H2O → laurate + sn-Glycero-3-phosphoethanolamine + H+  (cytosol)
   Genes: (HMPREF9607_RS01975 or HMPREF9607_RS05140 or HMPREF9607_RS10060 or HMPREF9607_RS08565) or (HMPREF9607_RS08035 or HMPREF9607_RS04685)

122. Lysophospholipase L2 (2-acylglycerophosphoethanolamine, n-C14:0), EC 3.1.1.5
   2-Acyl-sn-glycero-3-phosphoethanolamine (n-C14:0) + H2O → sn-Glycero-3-phosphoethanolamine + H+ + tetradecanoate (n-C14:0)  (cytosol)
   Genes: (HMPREF9607_RS08565 or HMPREF9607_RS10060 or HMPREF9607_RS05140 or HMPREF9607_RS01975) or (HMPREF9607_RS04685 or HMPREF9607_RS08035)

123. Lysophospholipase L2 (2-acylglycerophosphoethanolamine, n-C14:1), EC 3.1.1.5
   2-Acyl-sn-glycero-3-phosphoethanolamine (n-C14:1) + H2O → sn-Glycero-3-phosphoethanolamine + H+ + tetradecenoate (n-C14:1)  (cytosol)
   Genes: (HMPREF9607_RS08565 or HMPREF9607_RS05140 or HMPREF9607_RS01975 or HMPREF9607_RS10060) or (HMPREF9607_RS04685 or HMPREF9607_RS08035)

124. Lysophospholipase L2 (2-acylglycerophosphoethanolamine, n-C16:0), EC 3.1.1.5
   2-Acyl-sn-glycero-3-phosphoethanolamine (n-C16:0) + H2O → sn-Glycero-3-phosphoethanolamine + H+ + Hexadecanoate (n-C16:0)  (cytosol)
   Genes: (HMPREF9607_RS08565 or HMPREF9607_RS10060 or HMPREF9607_RS05140 or HMPREF9607_RS01975) or (HMPREF9607_RS04685 or HMPREF9607_RS08035)

125. Lysophospholipase L2 (2-acylglycerophosphoethanolamine, n-C16:1), EC 3.1.1.5
   2-Acyl-sn-glycero-3-phosphoethanolamine (n-C16:1) + H2O → sn-Glycero-3-phosphoethanolamine + H+ + Hexadecenoate (n-C16:1)  (cytosol)
   Genes: (HMPREF9607_RS10060 or HMPREF9607_RS01975 or HMPREF9607_RS05140 or HMPREF9607_RS08565) or (HMPREF9607_RS08035 or HMPREF9607_RS04685)

126. Lysophospholipase L2 (2-acylglycerophosphoethanolamine, n-C18:0), EC 3.1.1.5
   2-Acyl-sn-glycero-3-phosphoethanolamine (n-C18:0) + H2O → sn-Glycero-3-phosphoethanolamine + H+ + octadecanoate (n-C18:0)  (cytosol)
   Genes: (HMPREF9607_RS08565 or HMPREF9607_RS05140 or HMPREF9607_RS01975 or HMPREF9607_RS10060) or (HMPREF9607_RS04685 or HMPREF9607_RS08035)

127. Lysophospholipase L2 (2-acylglycerophosphoethanolamine, n-C18:1), EC 3.1.1.5
   2-Acyl-sn-glycero-3-phosphoethanolamine (n-C18:1) + H2O → sn-Glycero-3-phosphoethanolamine + H+ + octadecenoate (n-C18:1)  (cytosol)
   Genes: (HMPREF9607_RS08565 or HMPREF9607_RS01975 or HMPREF9607_RS05140 or HMPREF9607_RS10060) or (HMPREF9607_RS04685 or HMPREF9607_RS08035)

128. Lysophospholipase L2 (2-acylglycerophosphoglycerol, n-C12:0), EC 3.1.1.5
   2-Acyl-sn-glycero-3-phosphoglycerol (n-C12:0) + H2O → laurate + Glycerophosphoglycerol + H+  (cytosol)
   Genes: (HMPREF9607_RS08565 or HMPREF9607_RS05140 or HMPREF9607_RS01975 or HMPREF9607_RS10060) or (HMPREF9607_RS08035 or HMPREF9607_RS04685)

129. Lysophospholipase L2 (2-acylglycerophosphoglycerol, n-C14:0), EC 3.1.1.5
   2-Acyl-sn-glycero-3-phosphoglycerol (n-C14:0) + H2O → Glycerophosphoglycerol + H+ + tetradecanoate (n-C14:0)  (cytosol)
   Genes: (HMPREF9607_RS08565 or HMPREF9607_RS10060 or HMPREF9607_RS05140 or HMPREF9607_RS01975) or (HMPREF9607_RS04685 or HMPREF9607_RS08035)

130. Lysophospholipase L2 (2-acylglycerophosphoglycerol, n-C14:1), EC 3.1.1.5
   2-Acyl-sn-glycero-3-phosphoglycerol (n-C14:1) + H2O → Glycerophosphoglycerol + H+ + tetradecenoate (n-C14:1)  (cytosol)
   Genes: (HMPREF9607_RS08565 or HMPREF9607_RS10060 or HMPREF9607_RS05140 or HMPREF9607_RS01975) or (HMPREF9607_RS04685 or HMPREF9607_RS08035)

131. Lysophospholipase L2 (2-acylglycerophosphoglycerol, n-C16:0), EC 3.1.1.5
   2-Acyl-sn-glycero-3-phosphoglycerol (n-C16:0) + H2O → Glycerophosphoglycerol + H+ + Hexadecanoate (n-C16:0)  (cytosol)
   Genes: (HMPREF9607_RS10060 or HMPREF9607_RS01975 or HMPREF9607_RS05140 or HMPREF9607_RS08565) or (HMPREF9607_RS08035 or HMPREF9607_RS04685)

132. Lysophospholipase L2 (2-acylglycerophosphoglycerol, n-C16:1), EC 3.1.1.5
   2-Acyl-sn-glycero-3-phosphoglycerol (n-C16:1) + H2O → Glycerophosphoglycerol + H+ + Hexadecenoate (n-C16:1)  (cytosol)
   Genes: (HMPREF9607_RS08565 or HMPREF9607_RS10060 or HMPREF9607_RS01975 or HMPREF9607_RS05140) or (HMPREF9607_RS04685 or HMPREF9607_RS08035)

133. Lysophospholipase L2 (2-acylglycerophosphoglycerol, n-C18:0), EC 3.1.1.5
   2-Acyl-sn-glycero-3-phosphoglycerol (n-C18:0) + H2O → Glycerophosphoglycerol + H+ + octadecanoate (n-C18:0)  (cytosol)
   Genes: (HMPREF9607_RS08565 or HMPREF9607_RS01975 or HMPREF9607_RS05140 or HMPREF9607_RS10060) or (HMPREF9607_RS08035 or HMPREF9607_RS04685)

134. Lysophospholipase L2 (2-acylglycerophosphoglycerol, n-C18:1), EC 3.1.1.5
   2-Acyl-sn-glycero-3-phosphoglycerol (n-C18:1) + H2O → Glycerophosphoglycerol + H+ + octadecenoate (n-C18:1)  (cytosol)
   Genes: (HMPREF9607_RS01975 or HMPREF9607_RS05140 or HMPREF9607_RS10060 or HMPREF9607_RS08565) or (HMPREF9607_RS08035 or HMPREF9607_RS04685)